Aminobenzoate degradation in Salmonella enterica subsp enterica serovar Agona str SH08SF124
Subsystem of AGORA2 Salmonella enterica subsp enterica serovar Agona str SH08SF124, a genome-scale metabolic model of Salmonella enterica subsp enterica serovar Agona str SH08SF124, version 2.01. It holds 9 reactions and 11 genes.

1. 4 hydroxybenzoate carboxy lyase phenol forming
   4-hydroxybenzoate + H+ <-> CO2 + Phenol  (cytosol)
   Genes: F514_RS28550

2. Aryl dialkyl phosphate hydrolase
   Aryl dialkyl phosphate + H2O <-> Dialkyl phosphate + H+ + Phenol  (cytosol)
   Genes: WP_001079739.1 or F514_RS38310

3. 4-Nitrophenyl phosphate phosphohydrolase, EC 3.1.3.1, 3.1.3.2, 3.1.3.41
   4-nitrophenyl phosphate(2-) + H2O -> H+ + phosphate + 4-Hydroxynitrobenzene, p-Nitrophenol  (cytosol)
   Genes: WP_000985574.1 or WP_000217910.1

4. ATP:anthranilate N-adenylyltransferase
   anthranilate + ATP <-> N-Adenylylanthranilate + Diphosphate  (cytosol)
   Genes: F514_RS31125

5. 4-aminobenzoate,NADPH:oxygen oxidoreductase (1-hydroxylating, decarboxylating)
   4-Aminobenzoate + 2 H+ + NADPH + O2 -> 4-Aminophenol + CO2 + H2O + NADP+  (cytosol)
   Genes: F514_RS41345

6. 4-aminobenzoate,NADH:oxygen oxidoreductase (1-hydroxylating, decarboxylating)
   4-Aminobenzoate + 2 H+ + NADH + O2 -> 4-Aminophenol + CO2 + H2O + NAD+  (cytosol)
   Genes: F514_RS41345

7. Acylamide aminohydrolase, EC 3.5.1.4
   Benzamide + H2O -> benzoate + Ammonium  (cytosol)
   Genes: F514_RS46540

8. Dihydrophloroglucinol hydrolase
   Dihydrophloroglucinol + H2O <-> 3-Hydroxy-5-oxohexanoate + H+  (cytosol)
   Genes: F514_RS40110 or WP_001098923.1

9. Mandelonitrile benzaldehyde-lyase
   Benzaldehyde cyanohydrin <-> Benzaldehyde + hydrogen cyanide  (cytosol)
   Genes: WP_001186148.1